One subsystem of Gut microbiome atlas model msp_0213, a genome-scale metabolic model of Flavonifractor plautii (metagenomic species pangenome msp_0213): 9 reactions.
The model file names no subsystems; reactions are grouped by the subsystem or pathway that their identifiers have in BiGG, VMH, KEGG or MetaCyc, so a group may be only a fragment of its pathway.

- H2O + Dutch liquid <-> H+ + Cl- + 2-Chloroethanol in the cytosol. 1,2-Dichloroethane halidohydrolase (EC 3.8.1.5), no gene assigned.
- H2O + trans-1,3-Dichloropropene <-> H+ + Cl- + trans-3-Chloro-2-propene-1-ol in the cytosol. trans-1,3-Dichloropropene chlorohydrolase (EC 3.8.1.5), no gene assigned.
- H2O + cis-1,3-Dichloropropene <-> H+ + Cl- + cis-3-Chloro-2-propene-1-ol in the cytosol. cis-1,3-Dichloropropene chlorohydrolase (EC 3.8.1.5), no gene assigned.
- NAD + cis-3-Chloro-2-propene-1-ol <-> NADH + H+ + cis-3-Chloroallyl aldehyde in the cytosol. cis-3-Chloro-2-propene-1-ol:NAD+ oxidoreductase (EC 1.1.1.1), no gene assigned.
- H2O + cis-3-Chloroallyl aldehyde -> 3 H+ + cis-3-Chloroacrylic acid in the cytosol. rxn06890 (EC 1.2.1.3), no gene assigned.
- NAD + trans-3-Chloro-2-propene-1-ol <-> NADH + H+ + 3-Chloroallyl aldehyde in the cytosol. trans-3-Chloro-2-propene-1-ol:NAD+ oxidoreductase (EC 1.1.1.1), no gene assigned.
- H2O + 3-Chloroallyl aldehyde -> 3 H+ + trans-3-Chloroacrylic acid in the cytosol. rxn03552 (EC 1.2.1.3), no gene assigned.
- H2O + NAD + 2-Chloroethanal -> NADH + 2 H+ + Chloroacetic acid in the cytosol. Chloroacetaldehyde:NAD+ oxidoreductase (EC 1.2.1.3), no gene assigned.
- H2O + ATP + H+ + Ethyne + Reducedferredoxin <-> ADP + Phosphate + Ethylene + Oxidizedferredoxin in the cytosol. rxn06926 (EC 1.18.6.1), no gene assigned.

Subsystem: Chloroalkane and chloroalkene degradation